One subsystem of AGORA2 Staphylococcus aureus HI010B, a genome-scale metabolic model of Staphylococcus aureus HI010B, version 2.01: 22 reactions and 23 genes.

1. aspartate kinase, irreversible
   L-aspartate + ATP -> 4-Phospho-L-aspartate + ADP  (cytosol)
   Genes: 1156997.3.1281.peg or 1156997.3.1344.peg

2. aspartate-semialdehyde dehydrogenase, EC 1.2.1.11
   L-Aspartate 4-semialdehyde + NADP+ + phosphate <-> 4-Phospho-L-aspartate + H+ + NADPH  (cytosol)
   Genes: 1156997.3.1345_2.peg

3. choline dehydrogenase, EC 1.1.1.-, 1.1.1.1
   Choline + NAD+ -> betaine aldehyde + H+ + NADH  (cytosol)
   Genes: SUY_RS17175

4. betaine-aldehyde dehydrogenase, EC 1.2.1.8
   betaine aldehyde + H2O + NAD+ -> glycine betaine + 2 H+ + NADH  (cytosol)
   Genes: SUY_RS17180

5. betaine-aldehyde dehydrogenase, EC 1.2.1.8
   betaine aldehyde + H2O + NADP+ -> glycine betaine + 2 H+ + NADPH  (cytosol)
   Genes: SUY_RS17180

6. glycerate dehydrogenase, EC 1.1.1.29
   H+ + 3-hydroxypyruvate + NADH <-> D-glycerate + NAD+  (cytosol)
   Genes: SUY_RS08535 or SUY_RS15675

7. Glycerate dehydrogenase (NADP), EC 1.1.1.79, 1.1.1.81
   H+ + 3-hydroxypyruvate + NADPH <-> D-glycerate + NADP+  (cytosol)
   Genes: SUY_RS08535 or SUY_RS15675

8. homoserine dehydrogenase (NADH), EC 1.1.1.3
   L-homoserine + NAD+ <-> L-Aspartate 4-semialdehyde + H+ + NADH  (cytosol)
   Genes: 1156997.3.1282.peg

9. homoserine dehydrogenase (NADPH), EC 1.1.1.3
   L-homoserine + NADP+ <-> L-Aspartate 4-semialdehyde + H+ + NADPH  (cytosol)
   Genes: 1156997.3.1282.peg

10. homoserine kinase, EC 2.7.1.39
   ATP + L-homoserine -> ADP + H+ + O-phosphonato-L-homoserine(2-)  (cytosol)
   Genes: 1156997.3.1284_6.peg

11. Threonine Synthase, EC 4.2.3.1
   H2O + O-phosphonato-L-homoserine(2-) -> phosphate + L-threonine  (cytosol)
   Genes: 1156997.3.1283.peg

12. Threonine aldolase
   L-threonine -> Acetaldehyde + Glycine  (cytosol)
   Genes: 1156997.3.1270.peg

13. glycine-cleavage complex, EC 1.4.4.2
   Glycine + H+ + Lipoylprotein -> S-Aminomethyldihydrolipoylprotein + CO2  (cytosol)
   Genes: SUY_RS11850 or SUY_RS11855

14. glycine cleavage complex, EC 2.1.2.10
   S-Aminomethyldihydrolipoylprotein + 5,6,7,8-Tetrahydrofolate -> Dihydrolipolprotein + 5,10-Methylenetetrahydrofolate + Ammonium  (cytosol)
   Genes: SUY_RS08320 and SUY_RS11860

15. glycine-cleavage complex, EC 1.8.1.4
   Dihydrolipolprotein + NAD+ -> H+ + Lipoylprotein + NADH  (cytosol)
   Genes: (unknown gene and SUY_RS08320) or (SUY_RS11850 and SUY_RS08320 and SUY_RS11855)

16. Glycine Hydroxymethyltransferase, Reversible, EC 2.1.2.1
   L-serine + 5,6,7,8-Tetrahydrofolate <-> Glycine + H2O + 5,10-Methylenetetrahydrofolate  (cytosol)
   Genes: 1156997.3.2113.peg

17. glycine C-acetyltransferase irreversible
   Acetyl-CoA + Glycine -> L-2-amino-3-oxobutanoic acid + CoA  (cytosol)
   Genes: 1156997.3.553_4.peg

18. L-threonine dehydrogenase, EC 1.1.1.103
   NAD+ + L-threonine -> L-2-amino-3-oxobutanoic acid + H+ + NADH  (cytosol)
   Genes: 1156997.3.556.peg

19. L-Threonine Deaminase, EC 4.3.1.19
   L-threonine -> 2-Oxobutanoate + Ammonium  (cytosol)
   Genes: 1156997.3.1393_2.peg or 1156997.3.2062_3.peg

20. 3-Phospho-D-glycerateNAD+ 2-oxidoreductase, EC 1.1.1.95
   3-Phospho-D-glycerate + NAD+ <-> 3-phosphonatooxypyruvate(3-) + H+ + NADH  (cytosol)
   Genes: 1156997.3.1737.peg

21. Phosphoserine Transaminase, EC 2.6.1.52
   3-phosphonatooxypyruvate(3-) + L-glutamate -> 2-Oxoglutarate + O-Phospho-L-serine  (cytosol)
   Genes: 1156997.3.1736_3.peg

22. Phosphoserine Phosphatase (L-Serine), EC 3.1.3.3
   H2O + O-Phospho-L-serine -> phosphate + L-serine  (cytosol)
   Genes: 1156997.3.1738_4.peg

Genes: 1156997.3.1345_2.peg, 1156997.3.1281.peg, 1156997.3.1344.peg, SUY_RS17180, SUY_RS17175, SUY_RS11850, SUY_RS11855, SUY_RS08320, SUY_RS11860, 1156997.3.2113.peg, 1156997.3.553_4.peg, SUY_RS08535, SUY_RS15675, 1156997.3.1282.peg, 1156997.3.1284_6.peg, 1156997.3.1737.peg, 1156997.3.1736_3.peg, 1156997.3.1738_4.peg, 1156997.3.1270.peg, 1156997.3.556.peg, 1156997.3.1393_2.peg, 1156997.3.2062_3.peg, 1156997.3.1283.peg

Subsystem: Glycine, serine, alanine, and threonine metabolism